AGORA2 Klebsiella pneumoniae subsp pneumoniae KPNIH20: ROS detoxification
Organism: Klebsiella pneumoniae subsp pneumoniae KPNIH20
3 reactions and 6 genes.
Reactions are grouped by the subsystem they have in other AGORA2 strains.

reaction | equation | compartment | EC | gene rule | PMID
SPODM: Superoxide Dismutase | 2 H+ + 2 superoxide → Hydrogen peroxide + O2 | cytoplasm | 1.15.1.1 | KPNIH20_RS09340 or KPNIH20_RS07045 or KPNIH20_RS06995 | -
THIORDXi: hydrogen peroxide reductase (thioredoxin) | Hydrogen peroxide + Reduced thioredoxin → 2 H2O + Oxidized thioredoxin | cytoplasm | 1.11.1.7 | KPNIH20_RS05820 | -
r0010: Hydrogen-Peroxide:Hydrogen-Peroxide Oxidoreductase Ec:1.11.1.6 | 2 Hydrogen peroxide → 2 H2O + O2 | cytoplasm | 1.11.1.6 | KPNIH20_RS08735 or KPNIH20_RS08355 or KPNIH20_RS08735 or KPNIH20_RS08355 | -